Nucleotides and nucleic acids in an organism or community that the file does not name
Subsystem of P3_G12 (Mvgnu/glyclact), a genome-scale metabolic model of an organism or community that the file does not name. It holds 6 reactions and 4 genes.
The model file names no subsystems; reactions are grouped by the subsystem or pathway that their identifiers have in BiGG, VMH, KEGG or MetaCyc, so a group may be only a fragment of its pathway.

- 3 AMP + H2O <=> Adenosine + Phosphate in the cytosol. 3  nucleotidase  3  AMP (EC 3.1.3.6), encoded by LHLLFIHP_02720.
- 3 UMP + H2O <=> Phosphate + Uridine in the cytosol. 3  nucleotidase  3  UMP (EC 3.1.3.6), encoded by LHLLFIHP_02720.
- 3 CMP + H2O <=> Cytidine + Phosphate in the cytosol. 3  nucleotidase  3  cMP (EC 3.1.3.6), encoded by LHLLFIHP_02720.
- Guanosine 3 phosphate + H2O <=> Guanosine + Phosphate in the cytosol. 3  nucleotidase  guanosine 3  phosphate (EC 3.1.3.6), encoded by LHLLFIHP_02720.
- ATP + Deoxycytidine => ADP + DCMP + H+ in the cytosol. Deoxycytidine kinase (EC 2.7.1.145, 2.7.1.213, 2.7.1.74), encoded by LHLLFIHP_02209.
- 2 H2O + O2 + Urate => Allantoin + CO2 + Hydrogen peroxide in the cytosol. Uricase (EC 1.7.3.3), encoded by LHLLFIHP_02172 and LHLLFIHP_02173.

Genes: LHLLFIHP_02720, LHLLFIHP_02209, LHLLFIHP_02172, LHLLFIHP_02173